AGORA2 Salmonella enterica subsp enterica serovar Montevideo str LQC 10: Nitrogen metabolism
Organism: Salmonella enterica subsp enterica serovar Montevideo str LQC 10
4 reactions and 4 genes.

- Water + Nicotinamide adenine dinucleotide + Ammonium ⇌ 2 proton + Hydroxylamine + Nicotinamide adenine dinucleotide - reduced in the cytosol. NADH:hydroxylamine oxidoreductase, encoded by WP_000458780.1 or SEEM010_RS40155.
- Nicotinamide adenine dinucleotide - reduced + 2 Nitric oxide + 2 O2 → proton + Nicotinamide adenine dinucleotide + 2 Nitrate in the cytosol. nitric oxide dioxygenase (EC 1.14.12.17), encoded by 749948.3.4012_88.peg.
- Nicotinamide adenine dinucleotide phosphate - reduced + 2 Nitric oxide + 2 O2 → proton + Nicotinamide adenine dinucleotide phosphate + 2 Nitrate in the cytosol. nitric oxide dioxygenase (EC 1.14.12.17), encoded by 749948.3.4012_88.peg.
- Water + 2 proton + (-)-Ureidoglycolate → Carbon dioxide + glyoxylate + 2 Ammonium in the cytosol. Ureidoglycolate hydrolase (EC 3.5.3.19), encoded by SEEM010_RS28735.